One subsystem of AGORA 1.03 Escherichia sp. 4_1_40B, a genome-scale metabolic model of Escherichia sp. 4_1_40B: 217 reactions and 108 genes.

1. Demand for ATP, Cytosolic
   ATP + H2O -> ADP + H+ + phosphate  (cytosol)

2. exchange reaction for Pyridoxamine
   Pyridoxamine <->  (extracellular space)
   Genes: 457401.3.peg.425 or 457401.3.peg.977

3. exchange reaction for Pyridoxal
   Pyridoxal <->  (extracellular space)
   Genes: 457401.3.peg.425 or 457401.3.peg.977

4. exchange reaction for Pyridoxine
   Pyridoxine <->  (extracellular space)
   Genes: 457401.3.peg.425 or 457401.3.peg.977

5. DNA replication
   -> DNA replication  (cytosol)
   Genes: (457401.3.peg.1094 and 457401.3.peg.1650 and 457401.3.peg.1868 and 457401.3.peg.2193 and 457401.3.peg.3124 and 457401.3.peg.3162 and 457401.3.peg.3171 and 457401.3.peg.3333 and 457401.3.peg.3689 and 457401.3.peg.3984 and 457401.3.peg.3985 and 457401.3.peg.3987 and 457401.3.peg.4460 and 457401.3.peg.4597 and 457401.3.peg.744 and 457401.3.peg.984) or (457401.3.peg.1094 and 457401.3.peg.1650 and 457401.3.peg.1868 and 457401.3.peg.2193 and 457401.3.peg.3124 and 457401.3.peg.3162 and 457401.3.peg.3171 and 457401.3.peg.3689 and 457401.3.peg.3984 and 457401.3.peg.3985 and 457401.3.peg.3987 and 457401.3.peg.4460 and 457401.3.peg.4597 and 457401.3.peg.4667 and 457401.3.peg.744 and 457401.3.peg.984)

6. Protein biosynthesis
   -> Protein biosynthesis  (cytosol)
   Genes: (457401.3.peg.1104 and 457401.3.peg.1265 and 457401.3.peg.1306 and 457401.3.peg.1466 and 457401.3.peg.174 and 457401.3.peg.186 and 457401.3.peg.1866 and 457401.3.peg.2040 and 457401.3.peg.2136 and 457401.3.peg.2372 and 457401.3.peg.2373 and 457401.3.peg.2650 and 457401.3.peg.2849 and 457401.3.peg.2925 and 457401.3.peg.2928 and 457401.3.peg.2954 and 457401.3.peg.2955 and 457401.3.peg.3000 and 457401.3.peg.3001 and 457401.3.peg.3020 and 457401.3.peg.3125 and 457401.3.peg.341 and 457401.3.peg.343 and 457401.3.peg.344 and 457401.3.peg.345 and 457401.3.peg.346 and 457401.3.peg.3522 and 457401.3.peg.3525 and 457401.3.peg.3673 and 457401.3.peg.3693 and 457401.3.peg.3700 and 457401.3.peg.3729 and 457401.3.peg.3851 and 457401.3.peg.3853 and 457401.3.peg.3854 and 457401.3.peg.3914 and 457401.3.peg.3983 and 457401.3.peg.4054 and 457401.3.peg.4055 and 457401.3.peg.4133 and 457401.3.peg.4134 and 457401.3.peg.424 and 457401.3.peg.4322 and 457401.3.peg.4363 and 457401.3.peg.4364 and 457401.3.peg.4384 and 457401.3.peg.4385 and 457401.3.peg.4386 and 457401.3.peg.4387 and 457401.3.peg.4388 and 457401.3.peg.4389 and 457401.3.peg.4390 and 457401.3.peg.4391 and 457401.3.peg.4392 and 457401.3.peg.4393 and 457401.3.peg.4394 and 457401.3.peg.4395 and 457401.3.peg.4396 and 457401.3.peg.4397 and 457401.3.peg.4398 and 457401.3.peg.4399 and 457401.3.peg.4400 and 457401.3.peg.4401 and 457401.3.peg.4402 and 457401.3.peg.4403 and 457401.3.peg.4404 and 457401.3.peg.4406 and 457401.3.peg.4407 and 457401.3.peg.4408 and 457401.3.peg.4409 and 457401.3.peg.4411 and 457401.3.peg.4417 and 457401.3.peg.4459 and 457401.3.peg.4726 and 457401.3.peg.4727 and 457401.3.peg.4728 and 457401.3.peg.883) or (457401.3.peg.1104 and 457401.3.peg.1265 and 457401.3.peg.1306 and 457401.3.peg.1466 and 457401.3.peg.174 and 457401.3.peg.186 and 457401.3.peg.1866 and 457401.3.peg.2040 and 457401.3.peg.2136 and 457401.3.peg.2372 and 457401.3.peg.2373 and 457401.3.peg.2849 and 457401.3.peg.2925 and 457401.3.peg.2928 and 457401.3.peg.2954 and 457401.3.peg.2955 and 457401.3.peg.3000 and 457401.3.peg.3001 and 457401.3.peg.3020 and 457401.3.peg.3125 and 457401.3.peg.341 and 457401.3.peg.343 and 457401.3.peg.344 and 457401.3.peg.345 and 457401.3.peg.346 and 457401.3.peg.3522 and 457401.3.peg.3525 and 457401.3.peg.3673 and 457401.3.peg.3693 and 457401.3.peg.3700 and 457401.3.peg.3729 and 457401.3.peg.3851 and 457401.3.peg.3853 and 457401.3.peg.3854 and 457401.3.peg.3914 and 457401.3.peg.3983 and 457401.3.peg.4054 and 457401.3.peg.4055 and 457401.3.peg.4133 and 457401.3.peg.4134 and 457401.3.peg.424 and 457401.3.peg.4322 and 457401.3.peg.4363 and 457401.3.peg.4364 and 457401.3.peg.4384 and 457401.3.peg.4385 and 457401.3.peg.4386 and 457401.3.peg.4387 and 457401.3.peg.4388 and 457401.3.peg.4389 and 457401.3.peg.4390 and 457401.3.peg.4391 and 457401.3.peg.4392 and 457401.3.peg.4393 and 457401.3.peg.4394 and 457401.3.peg.4395 and 457401.3.peg.4396 and 457401.3.peg.4397 and 457401.3.peg.4398 and 457401.3.peg.4399 and 457401.3.peg.4400 and 457401.3.peg.4401 and 457401.3.peg.4402 and 457401.3.peg.4403 and 457401.3.peg.4404 and 457401.3.peg.4407 and 457401.3.peg.4408 and 457401.3.peg.4409 and 457401.3.peg.4411 and 457401.3.peg.4417 and 457401.3.peg.4726 and 457401.3.peg.4727 and 457401.3.peg.4728 and 457401.3.peg.883) or (457401.3.peg.1104 and 457401.3.peg.1265 and 457401.3.peg.1306 and 457401.3.peg.1466 and 457401.3.peg.174 and 457401.3.peg.186 and 457401.3.peg.1866 and 457401.3.peg.2040 and 457401.3.peg.2136 and 457401.3.peg.2650 and 457401.3.peg.2849 and 457401.3.peg.2925 and 457401.3.peg.2928 and 457401.3.peg.2954 and 457401.3.peg.2955 and 457401.3.peg.3000 and 457401.3.peg.3001 and 457401.3.peg.3020 and 457401.3.peg.3125 and 457401.3.peg.341 and 457401.3.peg.343 and 457401.3.peg.344 and 457401.3.peg.345 and 457401.3.peg.346 and 457401.3.peg.3522 and 457401.3.peg.3525 and 457401.3.peg.3673 and 457401.3.peg.3693 and 457401.3.peg.3700 and 457401.3.peg.3851 and 457401.3.peg.3853 and 457401.3.peg.3854 and 457401.3.peg.3914 and 457401.3.peg.3983 and 457401.3.peg.4054 and 457401.3.peg.4055 and 457401.3.peg.4133 and 457401.3.peg.4134 and 457401.3.peg.424 and 457401.3.peg.4322 and 457401.3.peg.4363 and 457401.3.peg.4364 and 457401.3.peg.4384 and 457401.3.peg.4385 and 457401.3.peg.4386 and 457401.3.peg.4387 and 457401.3.peg.4388 and 457401.3.peg.4389 and 457401.3.peg.4390 and 457401.3.peg.4391 and 457401.3.peg.4392 and 457401.3.peg.4393 and 457401.3.peg.4394 and 457401.3.peg.4395 and 457401.3.peg.4396 and 457401.3.peg.4397 and 457401.3.peg.4398 and 457401.3.peg.4399 and 457401.3.peg.4400 and 457401.3.peg.4401 and 457401.3.peg.4402 and 457401.3.peg.4403 and 457401.3.peg.4404 and 457401.3.peg.4406 and 457401.3.peg.4407 and 457401.3.peg.4408 and 457401.3.peg.4409 and 457401.3.peg.4411 and 457401.3.peg.4417 and 457401.3.peg.4459 and 457401.3.peg.4726 and 457401.3.peg.4727 and 457401.3.peg.4728 and 457401.3.peg.883) or (457401.3.peg.1104 and 457401.3.peg.1265 and 457401.3.peg.1306 and 457401.3.peg.1466 and 457401.3.peg.174 and 457401.3.peg.186 and 457401.3.peg.1866 and 457401.3.peg.2040 and 457401.3.peg.2136 and 457401.3.peg.2849 and 457401.3.peg.2925 and 457401.3.peg.2928 and 457401.3.peg.2954 and 457401.3.peg.2955 and 457401.3.peg.3000 and 457401.3.peg.3001 and 457401.3.peg.3020 and 457401.3.peg.3125 and 457401.3.peg.341 and 457401.3.peg.343 and 457401.3.peg.344 and 457401.3.peg.345 and 457401.3.peg.346 and 457401.3.peg.3522 and 457401.3.peg.3525 and 457401.3.peg.3673 and 457401.3.peg.3693 and 457401.3.peg.3700 and 457401.3.peg.3729 and 457401.3.peg.3851 and 457401.3.peg.3853 and 457401.3.peg.3854 and 457401.3.peg.3914 and 457401.3.peg.3983 and 457401.3.peg.4054 and 457401.3.peg.4055 and 457401.3.peg.4133 and 457401.3.peg.4134 and 457401.3.peg.424 and 457401.3.peg.4322 and 457401.3.peg.4363 and 457401.3.peg.4364 and 457401.3.peg.4384 and 457401.3.peg.4385 and 457401.3.peg.4386 and 457401.3.peg.4387 and 457401.3.peg.4388 and 457401.3.peg.4389 and 457401.3.peg.4390 and 457401.3.peg.4391 and 457401.3.peg.4392 and 457401.3.peg.4393 and 457401.3.peg.4394 and 457401.3.peg.4395 and 457401.3.peg.4396 and 457401.3.peg.4397 and 457401.3.peg.4398 and 457401.3.peg.4399 and 457401.3.peg.4400 and 457401.3.peg.4401 and 457401.3.peg.4402 and 457401.3.peg.4403 and 457401.3.peg.4404 and 457401.3.peg.4406 and 457401.3.peg.4407 and 457401.3.peg.4408 and 457401.3.peg.4409 and 457401.3.peg.4411 and 457401.3.peg.4417 and 457401.3.peg.4459 and 457401.3.peg.4726 and 457401.3.peg.4727 and 457401.3.peg.4728 and 457401.3.peg.883)

7. RNA transcription
   -> RNA transcription  (cytosol)
   Genes: 457401.3.peg.1550 and 457401.3.peg.21 and 457401.3.peg.2927 and 457401.3.peg.3016 and 457401.3.peg.3122 and 457401.3.peg.3135 and 457401.3.peg.3136 and 457401.3.peg.3982 and 457401.3.peg.4085 and 457401.3.peg.4410 and 457401.3.peg.4729 and 457401.3.peg.4730

Boundary reactions, cytosol, leaves the system: 4-Hydroxy-benzyl alcohol; 5-deoxyribose; S-Adenosyl-4-methylthio-2-oxobutanoate; Hydroquinone; Biotin; cardiolipin (tetratetradecanoyl, n-C14:0); cardiolipin (tetrahexadecanoyl, n-C16:0); cardiolipin (tetraoctadecanoyl, n-C18:0); cardiolipin (14-methyl-pentadecanoyl, iso-C16); 5-Deoxyadenosine; KDO(2)-lipid IV(A) with laurate.

Boundary reactions, cytosol, both ways: 4,5-dihydroxy-2,3-pentanedione; Produced biomass; Sulfur.

Boundary reactions, extracellular space, both ways: 1,5-Diaminopentane; 2-Dehydro-3-deoxy-D-gluconate; 2-Hydroxyphenylacetate; 3-(3-hydroxy-phenyl)propionate; 4-Aminobutanoate; 4-hydroxybenzoate; (4-hydroxyphenyl)acetaldehyde; 7-Dehydrochenodeoxycholate; 3alpha,12alpha-Dihydroxy-7-oxo-5beta-cholanate; chenodeoxycholate; L-cysteate(1-); acetate; acetoacetate; acetaldehyde; N-acetyl-D-glucosamine; Adenosine; Adenosylcobalamin; 2-Oxoglutarate; D-alanine; L-alanine; L-alanyl-L-aspartate; L-alanyl-L-glutamine; L-alanyl-L-glutamate; L-alanylglycine; L-alanyl-L-histidine; L-alanyl-L-leucine; L-alanyl-L-threonine; Allantoin; L-arabinose; Arbutin; L-argininium(1+); L-asparagine; arsenite; arsenate; L-aspartate(1-); Biotin; butyrate; butanesulfonate; calcium(2+); Cob(I)alamin; Cob(II)alamin; Cadmium; L-cysteinylglycine; Choline; Cholate; trans-Cinnamate; Citrate; Chloride; carbon dioxide; Co2+; L-Carnitine; cytosine; crotonobetaine; Cu2+; Cyanate; L-cysteine; Cytidine; 2-deoxyadenosine; Deoxycytidine; laurate; Deoxyguanosine; 2,3-dihydroxicinnamic acid; 3-(2,3-Dihydroxyphenyl)propanoate; Deoxyinosine; Dimethyl sulfide; Dimethyl sulfoxide; 2-deoxy-D-ribose; Deoxyuridine; etha; ethanesulfonate; ethanol; Fe2+; Fe3+; Ferrichrome; Formate; D-Fructose; L-Fucose 1-phosphate; Fumarate; D-Glucose 6-phosphate; D-Galactose; D-Galactarate; D-Galactonate; galactitol; D-Galacturonate; gamma-butyrobetaine; glycolaldehyde; D-glucose; D-gluconate; D-glucarate(2-); D-glucuronate; L-glutamine; L-glutamate(1-); Glycine; Glycyl-L-asparagine; Glycyl-L-aspartate; glycine betaine; Glycerol; Glycerol 3-phosphate; glycolate; Gly-Cys; Glycyl-L-glutamine; Glycyl-L-glutamate; Glycylleucine; Glycyl-L-methionine; Glycylphenylalanine; Glycylproline; Glycyl-L-tyrosine; Guanosine; proton; Hydrogen; Water; Hydrogen sulfide; Hexadecanoate (n-C16:0); hexanesulfonate; Hg2+; L-histidine; Hypoxanthine; L-isoleucine; Indole; Inosine; Isethionic acid; potassium; (R)-lactate; (S)-lactate; Lactose; L-leucine; L-lysinium(1+); (S)-malate(2-); Maltose; Maltohexaose; maltotriose; D-Mannose; D-Mannose 6-phosphate; mannotriose (beta-1,4); Melibiose; D-Methionine; L-methionine; L-methionyl-L-alanine; L-methionine-R-sulfoxide; L-Methionine Sulfoxide; magnesium; Mn2+; D-Mannitol; 3-(n-Morpholino)Propanesulfonic Acid; methanesulfonate; Sodium; Nicotinate; Ammonium; NMN; Nitrite.

Boundary reactions, extracellular space, both ways: Nitrate; O2; octadecanoate (n-C18:0); Ornithine; Lead; L-phenylalanine; hydrogenphosphate; (R)-Pantothenate; propionate; Diphosphate; Phenylpropanoate; L-proline; Putrescine; D-ribose; L-Rhamnose; Salicin; D-glucitol; selenate; selenite; D-serine; L-serine; sulfate; Spermidine; Succinate; Sucrose; sulfoacetate; Taurine; Thiamin; L-threonine; Thymidine; trimethylamine; Trimethylamine N-oxide; Trehalose; L-tryptophan; thiosulfate(2-); tetradecanoate (n-C14:0); tyraminium; L-tyrosine; uracil; Urea; Uridine; L-valine; Xanthine; xanthosine; aldehydo-D-xylose; Zinc.

Subsystem: Exchange/demand reaction